Gut microbiome atlas model msp_1787: Butanoate metabolism
Organism: Prevotella salivae (metagenomic species pangenome msp_1787)
5 reactions.
The model file names no subsystems; reactions are grouped by the subsystem or pathway that their identifiers have in BiGG, VMH, KEGG or MetaCyc, so a group may be only a fragment of its pathway.

reaction | equation | compartment | EC | gene rule | PMID
4-Hydroxybutanoate:NAD+ oxidoreductase | NADH + H+ + 4-Oxobutanoate => NAD + 4-Hydroxybutanoate | cytosol | 1.1.1.61 | - | -
acetyl-CoA: 4-hydroxybutanoate CoA transferase | Acetyl-CoA + 4-Hydroxybutanoate <=> Acetate + 4-Hydroxybutyryl-CoA | cytosol | 2.8.3.- | - | -
4-hydroxybutyryl-CoA dehydratase | 4-Hydroxybutyryl-CoA <=> H2O + 3-Butenoyl-CoA | cytosol | 4.2.1.120 | - | -
Vinylacetyl-CoA delta3-delta2-isomerase | 3-Butenoyl-CoA <=> Crotonyl-CoA | cytosol | 5.3.3.3 | - | -
3-Butyn-1-al:NAD+ oxidoreductase | H2O + NAD + 3-Butyn-1-al => NADH + 2 H+ + 3-Butynoate | cytosol | 1.2.1.3 | - | -